# alpha-Linolenic acid metabolism - Dechloromonas sp. TW-R-39-2
KEGG pathway dech00592
Organism: Dechloromonas sp. TW-R-39-2 (Prokaryotes > Bacteria > Betaproteobacteria > Dechloromonas)
Projected from a reference pathway through KEGG orthologs, so not all of it need apply to this organism.
Class: Metabolism > Lipid metabolism

## Reactions
* 3-Oxo-OPC8-CoA => OPC6-CoA. OPC6-CoA + Acetyl-CoA <=> CoA + 3-Oxo-OPC8-CoA (R07891, EC 2.3.1.16). Catalysed by acetyl-CoA acyltransferase: GBK02_12080.
* 3-Oxo-OPC6-CoA => OPC4-CoA. OPC4-CoA + Acetyl-CoA <=> CoA + 3-Oxo-OPC6-CoA (R07895, EC 2.3.1.16). Catalysed by acetyl-CoA acyltransferase: GBK02_12080.
* 3-Oxo-OPC4-CoA => (+)-7-Isojasmonic acid CoA. (+)-7-Isojasmonic acid CoA + Acetyl-CoA <=> CoA + 3-Oxo-OPC4-CoA (R07899, EC 2.3.1.16). Catalysed by acetyl-CoA acyltransferase: GBK02_12080.
* Phosphatidylcholine => (9Z,12Z,15Z)-Octadecatrienoic acid. Phosphatidylcholine + H2O <=> 2-Acyl-sn-glycero-3-phosphocholine + (9Z,12Z,15Z)-Octadecatrienoic acid (R07860, EC 3.1.1.32). Catalysed by cGAMP-activated phospholipase: GBK02_06095.
